Model Exported from COBRA Toolbox (hongzhonglu/yeast_GEM_multi_omics_analysis): Nicotinate and nicotinamide metabolism
Organism: Saccharomyces cerevisiae S288C
12 reactions and 14 genes.

reaction | equation | compartment | EC | gene rule | PMID
r_0765: NAD kinase | ATP + NAD → ADP + H+ + NADP(+) | cytoplasm | - | YEF1 or UTR1 | -
r_0766: NAD kinase | ATP + NAD → ADP + H+ + NADP(+) | cytoplasm | - | YEF1 or UTR1 or POS5 | -
r_0767: NAD nucleosidase nuclear | H2O + NAD → ADP-ribose + H+ + nicotinamide | cytoplasm | - | SIR2 or HST4 or HST1 or HST3 or HST2 | -
r_0771: NADH kinase | ATP + NADH → ADP + H+ + NADPH | cytoplasm | - | YEF1 or UTR1 | -
r_0772: NADH kinase mitochondrial | ATP + NADH → ADP + H+ + NADPH | cytoplasm | - | YEF1 or UTR1 or POS5 | -
r_0775: NAPRtase | ATP + H+ + nicotinate + PRPP → ADP + diphosphate + nicotinic acid D-ribonucleotide + phosphate | cytoplasm | - | NPT1 | -
r_0781: nicotinamidase | H2O + nicotinamide → ammonium + nicotinate | cytoplasm | - | PNC1 | -
r_0774: NAPRtase | ATP + H+ + nicotinate + PRPP → ADP + diphosphate + nicotinic acid D-ribonucleotide + phosphate | cytoplasm | - | NPT1 | -
r_0785: nicotinate-nucleotide adenylyltransferase | ATP + H+ + nicotinic acid D-ribonucleotide → deamido-NAD(+) + diphosphate | cytoplasm | - | NMA2 or NMA1 | -
r_0768: NAD synthase | ATP + deamido-NAD(+) + H2O + L-glutamine → AMP + diphosphate + H+ + L-glutamate + NAD | cytoplasm | - | QNS1 | -
r_0784: nicotinamide-nucleotide adenylyltransferase | ATP + H+ + NMN → diphosphate + NAD | cytoplasm | - | NMA2 or NMA1 | -
r_0786: nicotinate-nucleotide diphosphorylase (carboxylating) | 2 H+ + PRPP + quinolinate → CO2 + diphosphate + nicotinic acid D-ribonucleotide | cytoplasm | - | BNA6 | -

Genes: YEF1, UTR1, POS5, SIR2, HST4, HST1, HST3, HST2, QNS1, NPT1, PNC1, NMA2, NMA1, BNA6